GCA_003697165.2 (dienerlab/2026_strain_course): chitin degradation III (Serratia)
Organism: an organism or community that the file does not name
8 reactions and 1 gene.

- H2O + Chitobiose => 2 N-Acetyl-D-glucosamine in the cytosol. chitobiose N-acetylglucosaminohydrolase (EC 3.2.1.52), encoded by CP033092_2_2776. KEGG R00022, R06141; MetaNetX MNXR95628.
- H2O + GA2 => LacCer + N-Acetyl-D-chondrosamine in the cytosol. beta-D-Galactosyl-1,4-beta-D-glucosylceramide N-acetylhexosaminohydrolase (EC 3.2.1.52), encoded by CP033092_2_2776. KEGG R03492, R06001; MetaNetX MNXR108207.
- H2O + Globoside => N-Acetyl-D-chondrosamine + Trihexosylceramide in the cytosol. Trihexosylceramide N-acetylhexosaminohydrolase (EC 3.2.1.52), encoded by CP033092_2_2776. KEGG R04184, R05963; MetaNetX MNXR108717.
- H2O + GM2 => N-Acetyl-D-chondrosamine + GM3 in the cytosol. N-Acetyl-D-galactosaminyl-(N-acetylneuraminyl)-D-galactosyl-D- glucosylceramide N-acetylhexosaminohydrolase (EC 3.2.1.52), encoded by CP033092_2_2776. KEGG R04586, R06004; MetaNetX MNXR108983.
- H2O + Chitobiose => 2 N-Acetyl-beta-D-glucosamine in the cytosol. chitobiose N-acetylglucosaminohydrolase (EC 3.2.1.52), encoded by CP033092_2_2776.
- H2O + GA2 => LacCer + N-Acetyl-beta-D-galactosamine in the cytosol. beta-D-Galactosyl-1,4-beta-D-glucosylceramide N-acetylhexosaminohydrolase (EC 3.2.1.52), encoded by CP033092_2_2776.
- H2O + Globoside => Trihexosylceramide + N-Acetyl-beta-D-galactosamine in the cytosol. Trihexosylceramide N-acetylhexosaminohydrolase (EC 3.2.1.52), encoded by CP033092_2_2776.
- H2O + GM2 => GM3 + N-Acetyl-beta-D-galactosamine in the cytosol. N-Acetyl-D-galactosaminyl-(N-acetylneuraminyl)-D-galactosyl-D- glucosylceramide N-acetylhexosaminohydrolase (EC 3.2.1.52), encoded by CP033092_2_2776.